One subsystem of 1249652.3 (emmamglass/Bacterial_Pathogens_GENRE_Database), a genome-scale metabolic model of Ehrlichia chaffeensis str. Jax: 16 reactions and 8 genes.
The model file names no subsystems; reactions are grouped by the subsystem or pathway that their identifiers have in BiGG, VMH, KEGG or MetaCyc, so a group may be only a fragment of its pathway.
Gene identifiers with a prefix, such as ech:ECH_0732, appear to be sequence matches in KEGG and can belong to other species.

reaction | equation | compartment | EC | gene rule | PMID
Tyrosine Transaminase | L-Tyrosine + 2-Oxoglutarate <-> p-hydroxyphenylpyruvate + L-Glutamate | cytosol | 2.6.1.1, 2.6.1.5, 2.6.1.57 | ech:ECH_0732 | -
R05614 | 2-Octaprenyl-3-methyl-5-hydroxy-6-methoxy-1,4-benzoquinone + S-Adenosyl-L-methionine <-> Ubiquinone-8 + S-Adenosyl-homocysteine + 3 H+ | cytosol | 2.1.1.64 | psky:A6B44_00715 or ech:ECH_0637 | -
S-Adenosyl-L-Methionine:3-(All-Trans-Octaprenyl)Benzene-1,2-Diol 2-O-Methyltransferase | 2-Octaprenyl-6-hydroxyphenol + S-Adenosyl-L-methionine <-> 2-Octaprenyl-6-methoxyphenol + S-Adenosyl-homocysteine + H+ | cytosol | 2.1.1.222 | psky:A6B44_00715 or ech:ECH_0637 | -
S-Adenosyl-L-Methionine:3-Polyprenylcatechol 1-O-Methyltransferase; | 3-Polyprenylcatechol + S-Adenosyl-L-methionine <-> 2-Polyprenyl-6-methoxyphenol + S-Adenosyl-homocysteine + H+ | cytosol | 2.1.1.-, 2.1.1.222 | psky:A6B44_00715 or ech:ECH_0637 | -
R08781 | 2-Polyprenyl-3-methyl-5-hydroxy-6-methoxy-1,4-benzoquinone + S-Adenosyl-L-methionine <-> S-Adenosyl-homocysteine + Q | cytosol | 2.1.1.114, 2.1.1.64 | psky:A6B44_00715 or ech:ECH_0637 | -
R08774 | S-Adenosyl-L-methionine + 2-Polyprenyl-6-methoxy-1,4-benzoquinone <-> 2-Polyprenyl-3-methyl-6-methoxy-1,4-benzoquinone + S-Adenosyl-homocysteine + H+ | cytosol | 2.1.1.201 | echs:ECHOSC_0169 | -
S-Adenosyl-L-Methione:Demethylmenaquinone Methyltransferase | 2dmmq7 + S-Adenosyl-L-methionine <-> S-Adenosyl-homocysteine + H+ + mql7 | cytosol | 2.1.1.163 | echs:ECHOSC_0169 | -
S-adenosyl-L-methione:demethylmenaquinol methyltransferase | Demethylmenaquinol + S-Adenosyl-L-methionine <-> S-Adenosyl-homocysteine + H+ + Menaquinol | cytosol | 2.1.1.163 | echs:ECHOSC_0169 | -
Nadh:Menaquinone Oxidoreductase | mql7 + NADH + H+ <-> Menaquinol + NAD | cytosol | 1.6.5.2 | dat:HRM2_16600 | -
R08775 | 2-Polyprenyl-3-methyl-6-methoxy-1,4-benzoquinone + NADPH + O2 <-> 2-Polyprenyl-3-methyl-5-hydroxy-6-methoxy-1,4-benzoquinone + H2O + NADP | cytosol | 1.14.13.- | ech:ECH_0873 | -
R08773 | O2 + 2-Polyprenyl-6-methoxyphenol <-> 2-Polyprenyl-6-methoxy-1,4-benzoquinone + H2O | cytosol | 1.14.13.- | ech:ECH_0020 | -
All-Trans-Octaprenyl-Diphosphate:4-Hydroxybenzoate 3-Octaprenyltransferase | 4-Hydroxybenzoate + Farnesylfarnesylgeraniol -> 3-Octaprenyl-4-hydroxybenzoate + PPi + H+ | cytosol | 2.5.1.-, 2.5.1.39 | echa:ECHHL_0377 | -
Polyisopentenylpyrolinate:4-hydroxybenzoate nonaprenyltransferase | Polyprenyl diphosphate + 4-Hydroxybenzoate <-> 4-Hydroxy-3-polyprenylbenzoate + PPi + H+ | cytosol | 2.5.1.-, 2.5.1.39 | echa:ECHHL_0377 | -
rxn03397_c | S-Adenosyl-L-methionine + 2-Octaprenyl-6-methoxy-1,4-benzoquinone -> 2-Octaprenyl-3-methyl-6-methoxy-1,4-benzoquinone + S-Adenosyl-homocysteine + H+ | cytosol | 2.1.1.201 | echs:ECHOSC_0169 | -
rxn04674 | Demethylphylloquinone + S-Adenosyl-L-methionine -> S-Adenosyl-homocysteine + H+ + Vitamin K1 | cytosol | 2.1.1.163 | echs:ECHOSC_0169 | -
Nadh:Phylloquinone Oxidoreductase | Vitamin K1 + AH2 <-> Phytonadiol + A | cytosol | 1.6.5.2 | dat:HRM2_16600 | -

Subsystem: Ubiquinone and other terpenoid-quinone biosynthesis